KBase model GCF_000186245.1: Exchange and demand reactions
Organism: Nitratifractor salsuginis DSM 16511
56 reactions.

Boundary reactions, extracellular space, leaves the system: CO2; Gly-Gln; Succinate; Fumarate; Gly-Tyr; Gly-Phe; ala-L-asp-L; Gly-Cys; ala-L-glu-L; Gly-Leu; L-Lysine; L-Aspartate; Phenylpropanoate; L-Isoleucine; Hg2+; gly-glu-L; met-L-ala-L; HYXN; Ala-His; Gly-Met; L-Leucine; Cys-Gly; ala-L-Thr-L; L-Valine; Ala-Gln; Cd2+; gly-pro-L; L-alanylglycine; Ala-Leu; chromate; gly-asn-L; L-Glutamate; gly-asp-L; PPi; Pb.

Boundary reactions, extracellular space, both ways: Fe2+; Co2+; Zn2+; Mg; Mn2+; Cl-; fe3; D-Glucose; NH3; Na+; Phosphate; Ca2+; K+; O2; H+; H2O; Cu2+; Sulfate.

Boundary reactions, cytosol, leaves the system: glycogen(n-1); S-Adenosyl-4-methylthio-2-oxobutanoate; Biomass.